Pathway: Starch and sucrose metabolism - Vibrio vulnificus MO6-24/O
KEGG pathway vvm00500
Organism: Vibrio vulnificus MO6-24/O (Prokaryotes > Bacteria > other Gammaproteobacteria > Vibrio)
The steps and any description are KEGG's general ones. This genome's genes are matched to them by orthology.
Class: Metabolism > Carbohydrate metabolism

[Glycogen biosynthesis, glucose-1P => glycogen/starch (module M00854, complete in this genome)]
1. D-Glucose 1-phosphate => UDP-glucose. UTP + D-Glucose 1-phosphate <=> Diphosphate + UDP-glucose (R00289, EC 2.7.7.9). Catalysed by UTP--glucose-1-phosphate uridylyltransferase: VVMO6_00358.
2. UDP-glucose => Amylose. Reaction R00292. No gene is listed for this step.
3. From the substrate of step 1: D-Glucose 1-phosphate => ADP-glucose. ATP + D-Glucose 1-phosphate <=> Diphosphate + ADP-glucose (R00948, EC 2.7.7.27). Catalysed by glucose-1-phosphate adenylyltransferase: VVMO6_03714, VVMO6_01000.
4. ADP-glucose => Amylose. ADP-glucose + Amylose <=> ADP + Amylose (R02421, EC 2.4.1.21). Catalysed by starch synthase: VVMO6_01001.
5. Amylose <=> Starch (R02110, EC 2.4.1.18). Catalysed by 1,4-alpha-glucan branching enzyme: VVMO6_03058.

[Glycogen degradation, glycogen => glucose-6P (module M00855, complete in this genome)]
1. Starch => D-Glucose 1-phosphate. Starch + Orthophosphate <=> Amylose + D-Glucose 1-phosphate (R02111, EC 2.4.1.1). Catalysed by glycogen phosphorylase: VVMO6_03056; 4-alpha-glucanotransferase: VVMO6_03057; pullulanase: VVMO6_03039.
2. D-Glucose 1-phosphate <=> D-Glucose 6-phosphate (R08639, EC 5.4.2.2). Catalysed by phosphoglucomutase: VVMO6_02207.

[Further reactions]
  Starch => Maltodextrin. Starch + n H2O <=> (n+1) Maltodextrin (R11261, EC 3.2.1.68). Catalysed by isoamylase: VVMO6_03032.
  D-Glucose 6-phosphate <=> D-Fructose 6-phosphate (R00771, EC 5.3.1.9). Catalysed by glucose-6-phosphate isomerase: VVMO6_00338.
  alpha,alpha'-Trehalose 6-phosphate => D-Glucose + D-Glucose 6-phosphate. H2O + alpha,alpha'-Trehalose 6-phosphate <=> D-Glucose + D-Glucose 6-phosphate (R00837, EC 3.2.1.93). Catalysed by trehalose-6-phosphate hydrolase: VVMO6_02326.
  alpha,alpha-Trehalose => alpha,alpha'-Trehalose 6-phosphate. alpha,alpha-Trehalose + Protein N(pi)-phospho-L-histidine <=> alpha,alpha'-Trehalose 6-phosphate + Protein histidine (R02780, EC 2.7.1.201). Catalysed by sugar PTS system EIIA component: VVMO6_02250; trehalose PTS system EIIBC or EIIBCA component: VVMO6_02327.
  Cellobiose => D-Glucose. Cellobiose + H2O <=> 2 D-Glucose (R00306, EC 3.2.1.21). Catalysed by beta-glucosidase: VVMO6_03115; beta-glucosidase: VVMO6_03098.
  Cellobiose => 6-Phospho-beta-D-glucosyl-(1,4)-D-glucose. Protein N(pi)-phospho-L-histidine + Cellobiose <=> Protein histidine + 6-Phospho-beta-D-glucosyl-(1,4)-D-glucose (R11172, EC 2.7.1.205). Catalysed by cellobiose PTS system EIIA component: VVMO6_00412; cellobiose PTS system EIIB component: VVMO6_00410; cellobiose PTS system EIIC component: VVMO6_00411.
  6-Phospho-beta-D-glucosyl-(1,4)-D-glucose => D-Glucose 6-phosphate + D-Glucose. 6-Phospho-beta-D-glucosyl-(1,4)-D-glucose + H2O <=> D-Glucose + D-Glucose 6-phosphate (R00839, EC 3.2.1.86). Catalysed by 6-phospho-beta-glucosidase: VVMO6_04443, VVMO6_00413.
  Cellodextrin => Cellobiose + D-Glucose. Cellodextrin + (n-2) H2O <=> (n-2) D-Glucose + Cellobiose (R02887, EC 3.2.1.21). Catalysed by beta-glucosidase: VVMO6_03115; beta-glucosidase: VVMO6_03098.
  Starch <=> Dextrin + Maltose (R02112, EC 3.2.1.1). Catalysed by alpha-amylase: VVMO6_03389, VVMO6_03877, VVMO6_04288.
  Maltose => D-Glucose. Maltose + H2O <=> 2 D-Glucose (R00028, EC 3.2.1.20). Catalysed by alpha-glucosidase: VVMO6_01101.
  Maltose => Maltose 6'-phosphate. Protein N(pi)-phospho-L-histidine + Maltose <=> Protein histidine + Maltose 6'-phosphate (R04111, EC 2.7.1.208). Catalysed by sugar PTS system EIIA component: VVMO6_02250.
  Maltose => D-Glucose + Amylose. Amylose + n D-Glucose <=> n Maltose (R05196, EC 2.4.1.25). Catalysed by 4-alpha-glucanotransferase: VVMO6_03057.
  Dextrin => D-Glucose. Dextrin + H2O <=> D-Glucose + Dextrin (R01791, EC 3.2.1.10). Catalysed by oligo-1,6-glucosidase: VVMO6_03748.
  Maltodextrin => Maltose. Maltodextrin + H2O <=> Maltose (R11262, EC 3.2.1.1). Catalysed by alpha-amylase: VVMO6_03389, VVMO6_03877, VVMO6_04288.
  Sucrose => D-Glucose + D-Fructose. Sucrose + H2O <=> D-Fructose + D-Glucose (R00801, EC 3.2.1.10, 3.2.1.20). Catalysed by oligo-1,6-glucosidase: VVMO6_03748; alpha-glucosidase: VVMO6_01101.
  Isomaltose => D-Glucose. Isomaltose + H2O <=> alpha-D-Glucose + D-Glucose (R01718, EC 3.2.1.10). Catalysed by oligo-1,6-glucosidase: VVMO6_03748.
  beta-D-Glucoside => D-Glucose. beta-D-Glucoside + H2O <=> D-Glucose + ROH (R03527, EC 3.2.1.21). Catalysed by beta-glucosidase: VVMO6_03115; beta-glucosidase: VVMO6_03098.

[Compounds on the reference map, across all species]
UDP-glucose; D-Glucose; D-Fructose 6-phosphate; Sucrose; D-Glucose 6-phosphate; D-Fructose; D-Glucose 1-phosphate; Cellobiose; Maltose; Isomaltose; Starch; Dextran; GDP-glucose; ADP-glucose; CDP-glucose; beta-D-Glucose 1-phosphate; alpha,alpha'-Trehalose 6-phosphate; Amylose; Dextrin; Cellulose; beta-D-Glucoside; 1,3-beta-D-Glucan; Cyclomaltodextrin; alpha,alpha-Trehalose; alpha-D-Glucose 1,6-bisphosphate; Levanbiose; Cellodextrin; Maltodextrin; Sucrose 6'-phosphate; Maltose 6'-phosphate; (2,1-beta-D-Fructosyl)n; 6-Phospho-beta-D-glucosyl-(1,4)-D-glucose; 3-Ketosucrose; Levan; 1-alpha-D-[(1->4)-alpha-D-Glucosyl](n-1)-alpha-D-glucopyranoside; Sucrose 6-phosphate; alpha-Maltose 1-phosphate

[Modules complete in this genome]
  Glycogen degradation, glycogen => glucose-6P (M00855)
  Glycogen biosynthesis, glucose-1P => glycogen/starch (M00854)

[Related pathways]
  Glycolysis / Gluconeogenesis; Amino sugar and nucleotide sugar metabolism
